AGORA2 Bifidobacterium longum longum CCUG 52486: genome-scale metabolic model of Bifidobacterium longum longum CCUG 52486 (version 2.01)
AGORA2 reconstructs the metabolism of human-associated microbes: drafts from KBase/ModelSEED refined with the DEMETER pipeline (Heinken et al. 2023, PMID 36658342).

The model has 1819 reactions, 1566 metabolites and 603 genes. Metabolites by compartment: cytosol 1092, extracellular space 474.

Subsystems (reactions, genes):
- Exchange/demand reaction: 488, 105
- Transport, extracellular: 479, 72
- Drug metabolism: 174, 3
- Glycerophospholipid metabolism: 89, 8
- Nucleotide interconversion: 50, 28
- Fatty acid synthesis: 46, 5
- Cell wall biosynthesis: 31, 15
- Valine, leucine, and isoleucine metabolism: 24, 15
- Glycolysis/gluconeogenesis: 23, 21
- Methionine and cysteine metabolism: 22, 23
- Folate metabolism: 20, 13
- Citric acid cycle: 18, 8
- Peptide metabolism: 18, 3
- Pentose phosphate pathway: 18, 15
- Starch and sucrose metabolism: 17, 9
- Glycine, serine, alanine, and threonine metabolism: 15, 14
- NAD metabolism: 15, 14
- Pyruvate metabolism: 13, 13
- Purine synthesis: 12, 11
- Thiamine metabolism: 12, 11
- Histidine metabolism: 12, 11
- Phenylalanine metabolism: 12, 17
- Arginine and proline metabolism: 11, 15
- Plant polysaccharide degradation: 11, 7
- Aminosugar metabolism: 10, 10
- Pyrimidine synthesis: 10, 19
- Terpenoid backbone biosynthesis: 10, 7
- Pyrimidine catabolism: 10, 7
- Lysine metabolism: 9, 9
- Tryptophan metabolism: 9, 11
- Vitamin B2 metabolism: 9, 8
- Vitamin B6 metabolism: 8, 8
- CoA synthesis: 8, 5
- Glutamate metabolism: 8, 9
- Bile acid metabolism: 8, 0
- Alanine and aspartate metabolism: 7, 14
- Fructose and mannose metabolism: 7, 4
- Galactose metabolism: 7, 10
- Pentose and glucuronate interconversions: 6, 6
- Vitamin B12 metabolism: 6, 0
- Urea cycle: 5, 4
- Purine catabolism: 4, 8
- Nucleotide salvage pathway: 4, 3
- Glyoxylate and dicarboxylate metabolism: 4, 4
- Reactions with no subsystem: 3, 9
- Ubiquinone and other terpenoid-quinone biosynthesis: 3, 2
- Tyrosine metabolism: 3, 9
- Inositol phosphate metabolism: 3, 1
- Propanoate metabolism: 3, 3
- Unassigned: 3, 2
- Beta-alanine metabolism: 2, 1
- Sulfur metabolism: 2, 2
- Biotin metabolism: 2, 2
- Cholesterol metabolism: 2, 0
- Glutathione metabolism: 1, 3
- Benzoate degradation: 1, 1
- Heme synthesis: 1, 1
- Heparan sulfate degradation: 1, 3
- Lipopolysaccharide biosynthesis: 1, 2
- tRNA Charging: 1, 1
- Tetrahydrobiopterin metabolism: 1, 1
- Miscellaneous: 1, 1
- Selenoamino acid metabolism: 1, 1
- Oxidative phosphorylation: 1, 1
- Lipoate metabolism: 1, 1
- Nucleotide sugar metabolism: 1, 2
- ROS detoxification: 1, 1
- Others: 1, 1

Biomass reaction biomass524: 0.020024 acyl carrier protein + 0.016391 Peptidoglycan polymer (n subunits) + 0.31096 L-alanine + 0.020024 S-Adenosyl-L-methionine + 0.22477 L-arginine + 0.17239 L-asparagine + 0.17239 L-aspartate + 40.0531 ATP + 0.020024 calcium(2+) + 0.020024 Chloride + 0.020024 Coenzyme A + 0.020024 Co2+ + 0.040362 CTP + 0.020024 Cu2+ + 0.066193 L-cysteine + 0.0098522 dATP + 0.0098522 dCTP + 0.0098522 dGTP + DNA replication + 0.0098522 dTTP + 0.020024 Flavin adenine dinucleotide oxidized + 0.020024 Fe2+ + 0.020024 Fe3+ + 0.30335 L-glutamine + 0.30335 L-glutamate + 0.47573 Glycine + 0.065512 GTP + 35.2379 Water + 0.095242 L-histidine + 0.3143 L-isoleucine + 0.020024 potassium + 0.40383 L-leucine + 0.37621 L-lysine + 0.13191 L-methionine + 0.020024 magnesium + 0.020024 Mn2+ + 0.020024 Nicotinamide adenine dinucleotide + 0.020024 Nicotinamide adenine dinucleotide phosphate + 0.20477 L-phenylalanine + 0.18715 L-proline + Protein biosynthesis + 0.020024 Pyridoxal 5-phosphate + 0.020024 Riboflavin + RNA transcription + 0.25191 L-serine + 0.020024 sulfate + 0.016391 minor teichoic acid (acetylgalactosamine glucose phosphate, n=30) + 0.21715 L-threonine + 0.063336 L-tryptophan + 0.12905 L-tyrosine + 0.016391 Undecaprenyl diphosphate + 0.001806 UDP-D-glucuronate + 0.043607 UTP + 0.35763 L-valine + 0.020024 Zinc => 0.016391 Peptidoglycan polymer (n-1 subunits) + 40 ADP + 0.020024 apoprotein + Produced biomass + 40 proton + 39.98 hydrogenphosphate + 0.16341 Diphosphate